Organism: Bos taurus
Category: Metabolic

Reactions
1. NADH + Dihydroxyacetone phosphate + Hydrogen Ion => NAD + Glycerol 3-phosphate; enzyme: Glycerol-3-phosphate dehydrogenase [NAD(+)], cytoplasmic (GPD1)
2. Glycerol 3-phosphate + Stearidonoyl-CoA => Coenzyme A + LPA(18:4(6Z,9Z,12Z,15Z)/0:0); enzyme: Dihydroxyacetone phosphate acyltransferase (GNPAT)
3. Transport: LPA(18:4(6Z,9Z,12Z,15Z)/0:0) [Mitochondrial Outer Membrane] => LPA(18:4(6Z,9Z,12Z,15Z)/0:0) [Endoplasmic Reticulum Membrane]
4. Docosanoyl-CoA + LPA(18:4(6Z,9Z,12Z,15Z)/0:0) => Coenzyme A + PA(18:4(6Z,9Z,12Z,15Z)/22:0); enzyme: 1-acyl-sn-glycerol-3-phosphate acyltransferase alpha (AGPAT1)
5. Water + PA(18:4(6Z,9Z,12Z,15Z)/22:0) => DG(18:4(6Z,9Z,12Z,15Z)/22:0/0:0) + Phosphate; enzyme: Lipin 1 (LPIN1)
6. DG(18:4(6Z,9Z,12Z,15Z)/22:0/0:0) + Nervonoyl-CoA => Coenzyme A + TG(18:4(6Z,9Z,12Z,15Z)/22:0/24:1(15Z)); enzyme: Diacylglycerol O-acyltransferase 1 (DGAT1)

Linked pathways
Glycolysis via Dihydroxyacetone phosphate

Proteins
Glycerol-3-phosphate dehydrogenase [NAD(+)], cytoplasmic (GPD1, Q5EA88); Dihydroxyacetone phosphate acyltransferase (GNPAT, A4IF87); Lipin 1 (LPIN1, E1BPE8); Diacylglycerol O-acyltransferase 1 (DGAT1, Q8MK44); 1-acyl-sn-glycerol-3-phosphate acyltransferase alpha (AGPAT1, Q95JH2)

Metabolites
Coenzyme A; DG(18:4(6Z,9Z,12Z,15Z)/22:0/0:0); Dihydroxyacetone phosphate; Docosanoyl-CoA; Glycerol 3-phosphate; Hydrogen Ion; LPA(18:4(6Z,9Z,12Z,15Z)/0:0); NAD; NADH; Nervonoyl-CoA; PA(18:4(6Z,9Z,12Z,15Z)/22:0); Phosphate; Stearidonoyl-CoA; TG(18:4(6Z,9Z,12Z,15Z)/22:0/24:1(15Z)); Water

Summary
A triglyceride (TG, triacylglycerol, TAG, or triacylglyceride) is an ester derived from glycerol and three fatty acids. Triglycerides are the main constituents of body fat in humans and other animals, as well as vegetable fat. They are also present in the blood to enable the bidirectional transference of adipose fat and blood glucose from the liver, and are a major component of human skin oils (Wikipedia). De novo biosynthesis of triglycerides is also known as the phosphatidic acid pathway, and it is mainly associated with the liver and adipose tissue. All membrane-localized enzymes are coloured dark green in the image. First, dihydroxyacetone phosphate (or glycerone phosphate) from glycolysis is used by the cytosolic enzyme glycerol-3-phosphate dehydrogenase [NAD(+)] to synthesize sn-glycerol 3-phosphate. Second, the mitochondrial outer membrane enzyme glycerol-3-phosphate acyltransferase esterifies an acyl-group to the sn-1 position of sn-glycerol 3-phosphate to form 1-acyl-sn-glycerol 3-phosphate (lysophosphatidic acid or LPA). The next three steps are localized to the endoplasmic reticulum membrane. The enzyme 1-acyl-sn-glycerol-3-phosphate acyltransferase converts LPA into phosphatidic acid (1,2-diacyl-sn-glycerol 3-phosphate) by esterifying an acyl-group to the sn-2 position of the glycerol backbone. Next, magnesium-dependent phosphatidate phosphatase catalyzes the conversion of phosphatidic acid into diacylglycerol. Last, the enzyme diacylglycerol O-acyltransferase synthesizes triacylglycerol from diacylglycerol and a fatty acyl-CoA.

Pathway: De Novo Triacylglycerol Biosynthesis TG(18:4(6Z,9Z,12Z,15Z)/22:0/24:1(15Z)) (SMP0076145, PW077161)